KBase model GCF_000828615.1, a genome-scale metabolic model of Thiolapillus brandeum: subsystems with one or two reactions
The model file names no subsystems; reactions are grouped by the subsystem or pathway that their identifiers have in BiGG, VMH, KEGG or MetaCyc, so a group may be only a fragment of its pathway.

superpathway of (Kdo)2-lipid A biosynthesis
1. D-arabinose-5-phosphate aldose-ketose-isomerase, EC 5.3.1.13
   D-Arabinose5-phosphate <=> D-Ribulose5-phosphate  (cytosol)
   Genes: TBH_RS02275

(aminomethyl)phosphonate degradation
1. diphosphate phosphohydrolase, EC 3.6.1.1
   H2O + PPi => 2 Phosphate + H+  (cytosol)
   Genes: TBH_RS00535

Lipid A-core biosynthesis (E. coli K-12)
1. heptosyltransferase I (LPS core synthesis), EC 2.4.-.-
   3 H+ + kdo2-lipid a + ADP-L-glycero-D-manno-heptose <=> ADP + heptosyl-kdo2-lipidA  (cytosol)
   Genes: TBH_RS14490
2. heptosyltransferase II (LPS core synthesis), EC 2.-.-.-
   ADP-L-glycero-D-manno-heptose + heptosyl-kdo2-lipidA <=> ADP + heptosyl-heptosyl-kdo2-lipidA  (cytosol)
   Genes: TBH_RS14500

Nitrogen metabolism
1. nitrous-oxide:NAD+ oxidoreductase, EC 1.7.1.14
   NADH + H+ + 2 NO <=> H2O + NAD + Nitrous oxide  (cytosol)
   Genes: TBH_RS11090 or TBH_RS11095
2. carbonate hydro-lyase (carbon-dioxide-forming), EC 4.2.1.1
   H+ + H2CO3 <=> H2O + CO2  (cytosol)
   Genes: TBH_RS11885

Taurine and hypotaurine metabolism
1. ATP:acetate phosphotransferase, EC 2.7.2.1, 2.7.2.15
   ATP + Acetate <=> ADP + Acetylphosphate  (cytosol)
   Genes: TBH_RS04290 and TBH_RS09130
2. acetyl-CoA:phosphate acetyltransferase, EC 2.3.1.8
   Phosphate + Acetyl-CoA <=> CoA + Acetylphosphate  (cytosol)
   Genes: TBH_RS04295

Transport, Vacuolar
1. H2Ot5
   H2O [cytosol] => H2O [extracellular space]

Inositol phosphate metabolism
1. 1D-myo-Inositol 1-phosphate phosphohydrolase, EC 3.1.3.25
   H2O + Inositol 1-phosphate => Phosphate + L-Inositol  (cytosol)
   Genes: TBH_RS11375
2. 1D-myo-Inositol 4-phosphate phosphohydrolase, EC 3.1.3.25
   H2O + Inositol 4-phosphate => Phosphate + L-Inositol  (cytosol)
   Genes: TBH_RS11375

Purine and Pyrimidine Biosynthesis
1. dihydroorotic acid (menaquinone-8), EC 1.3.3.1
   S-Dihydroorotate + Menaquinone 8 => Orotate + Menaquinol 8  (cytosol)
   Genes: TBH_RS01755 and TBH_RS13410

Cyanoamino acid metabolism
1. (5-Glutamyl)-peptide:amino-acid 5-glutamyltransferase, EC 2.3.2.2
   L-Glutamate + L-3-Cyanoalanine <=> H2O + gamma-Glutamyl-beta-cyanoalanine  (cytosol)
   Genes: TBH_RS10555

Sulfur metabolism
1. AMP,sulfite:acceptor oxidoreductase (adenosine-5'-phosphosulfate-forming), EC 1.8.99.2
   APS + FADH2 => FAD + AMP + 2 H+ + Sulfite  (cytosol)
   Genes: TBH_RS02190 and TBH_RS02185

Teichoic acid biosynthesis
1. trans-hexaprenyltranstransferase, EC 2.5.1.-, 2.5.1.30
   Isopentenyldiphosphate + all-trans-Hexaprenyl diphosphate => PPi + H+ + all-trans-Heptaprenyl diphosphate  (cytosol)
   Genes: TBH_RS05035

superpathway of phospholipid biosynthesis I (bacteria)
1. acyl-CoA:sn-glycerol-3-phosphate 1-O-acyltransferase, EC 2.3.1.15
   Glycerol-3-phosphate + strcoa => CoA + 1-octadecanoyl-sn-glycerol 3-phosphate  (cytosol)
   Genes: TBH_RS10665 and TBH_RS07350

Peptidoglycan Metabolism
1. Undecaprenyl-diphospho-N-acetylmuramoyl-(N-acetylglucosamine)-, EC 6.3.1.2
   ATP + NH3 + Undecaprenyl-diphospho-N-acetylmuramoyl-(N-acetylglucosamine)-L-alanyl-D-glutamyl-L-lysyl-D-alanyl-D-alanine => ADP + Phosphate + H+ + Undecaprenyl-diphospho-N-acetylmuramoyl-(N-acetylglucosamine)-L-alanyl-D-glutaminyl-L-lysyl-D-alanyl-D-alanine  (cytosol)
   Genes: TBH_RS14300

Pentose and glucuronate interconversions
1. UTP:alpha-D-glucose-1-phosphate uridylyltransferase, EC 2.7.7.9
   UTP + Glucose-1-phosphate <=> PPi + UDP-glucose  (cytosol)
   Genes: TBH_RS10135

Galactose metabolism
1. ATP:D-tagatose-6-phosphate 1-phosphotransferase, EC 2.7.1.11, 2.7.1.144, 2.7.1.56
   ATP + D-Tagatose 6-phosphate <=> ADP + H+ + D-Tagatose 1,6-biphosphate  (cytosol)
   Genes: TBH_RS12445 and TBH_RS00550
2. UDPglucose 4-epimerase, EC 5.1.3.2
   UDP-glucose <=> UDP-galactose  (cytosol)
   Genes: TBH_RS11250 and TBH_RS01315 and TBH_RS13125 and TBH_RS02595 and TBH_RS03795

superoxide radicals degradation
1. Superoxide:superoxide oxidoreductase, EC 1.15.1.1
   2 H+ + 2 O2- => O2 + H2O2  (cytosol)
   Genes: TBH_RS03485

superpathway of chorismate metabolism
1. GTP 7,8-8,9-dihydrolase, EC 3.5.4.16
   H2O + GTP => Formate + H+ + 7,8-Dihydroneopterin 3'-triphosphate  (cytosol)
   Genes: TBH_RS10005 or TBH_RS06150
2. 1,4-dihydroxy-2-naphthoate octaprenyltransferase, EC 2.5.1.74
   1-4-Dihydroxy-2-naphthoate + Farnesylfarnesylgeraniol => CO2 + PPi + 2-Demethylmenaquinol 8  (cytosol)

Citric Acid Cycle
1. fumarate reductase, EC 1.3.99.1
   Fumarate + Menaquinol 8 <=> Succinate + Menaquinone 8  (cytosol)
   Genes: TBH_RS04435 or (TBH_RS06545 and TBH_RS04425) or (TBH_RS04440 and TBH_RS04435)
2. fumarate reductase, EC 1.3.99.1
   Fumarate + 2-Demethylmenaquinol 8 <=> Succinate + 2-Demethylmenaquinone 8  (cytosol)
   Genes: TBH_RS04435 or (TBH_RS06545 and TBH_RS04425) or (TBH_RS04440 and TBH_RS04435)

Oxidoreduction of electron transfer metabolites
1. NADH dehydrogenase (ubiquinone-8 & 3.5 protons), EC 1.6.5.3
   NADH [cytosol] + 4.5 H+ [cytosol] + Ubiquinone-8 [cytosol] <=> NAD [cytosol] + 3.5 H+ [extracellular space] + Ubiquinol-8 [cytosol]
   Genes: TBH_RS06250 and TBH_RS06300 and TBH_RS06315 and TBH_RS06275 and TBH_RS06290 and TBH_RS06280 and TBH_RS06260 and TBH_RS06305 and TBH_RS06285 and TBH_RS06270 and TBH_RS06255 and TBH_RS06265 and TBH_RS06295 and TBH_RS06310

rubber biosynthesis
1. Farnesyl diphosphate:Isopentenyl diphosphate farnesyl cistransferase, EC 2.5.1.-
   Isopentenyldiphosphate + Farnesyldiphosphate => PPi + H+ + trans,trans,cis-Geranylgeranyl diphosphate  (cytosol)
   Genes: TBH_RS05945

D-Glutamine and D-glutamate metabolism
1. UDP-N-acetylmuramate:L-alanine ligase (ADP-forming), EC 6.3.2.8
   ATP + L-Alanine + UDP-MurNAc => ADP + Phosphate + H+ + UDP-N-acetylmuramoyl-L-alanine  (cytosol)
   Genes: TBH_RS02895
2. UDP-N-acetylmuramoyl-L-alanine:D-glutamate ligase(ADP-forming), EC 6.3.2.9
   ATP + D-Glutamate + UDP-N-acetylmuramoyl-L-alanine => ADP + Phosphate + H+ + UDP-N-acetylmuramoyl-L-alanyl-D-glutamate  (cytosol)
   Genes: TBH_RS02880

formaldehyde oxidation II (glutathione-dependent)
1. S-(hydroxymethyl)glutathione:NADP+ oxidoreductase, EC 1.1.1.284
   NADP + S-(Hydroxymethyl)glutathione <=> NADPH + H+ + S-Formylglutathione  (cytosol)
   Genes: TBH_RS04660

heterolactic fermentation
1. rxn11040, EC 1.1.1.343, 1.1.1.44
   NAD + 6-Phospho-D-gluconate <=> NADH + CO2 + D-Ribulose5-phosphate  (cytosol)
   Genes: TBH_RS02000

ATP biosynthesis
1. F(1)-ATPase, EC 3.6.3.14, 7.1.2.2
   ADP [cytosol] + Phosphate [cytosol] + 4 H+ [extracellular space] <=> H2O [cytosol] + ATP [cytosol] + 3 H+ [cytosol]
   Genes: TBH_RS01185 and TBH_RS01190 and TBH_RS01180 and TBH_RS01195 and TBH_RS01200

adenosylcobalamin biosynthesis II (aerobic)
1. S-adenosyl-L-methionine:uroporphyrinogen-III C-methyltransferase, EC 2.1.1.107
   S-Adenosyl-L-methionine + UroporphyrinogenIII <=> S-Adenosyl-homocysteine + H+ + Precorrin 1  (cytosol)
   Genes: TBH_RS12535
2. S-adenosyl-L-methionine:precorrin-1 C-methyltransferase, EC 2.1.1.107
   S-Adenosyl-L-methionine + Precorrin 1 <=> S-Adenosyl-homocysteine + Precorrin 2  (cytosol)
   Genes: TBH_RS12535

Butanoate metabolism
1. Acetoacetate:CoA ligase (AMP-forming), EC 6.2.1.16
   ATP + CoA + Acetoacetate => PPi + AMP + H+ + Acetoacetyl-CoA  (cytosol)
   Genes: TBH_RS12975 and TBH_RS11845 and TBH_RS06415 and TBH_RS09050 and TBH_RS02435

superpathway of methylglyoxal degradation
1. D-lactate dehydrogenase, EC 1.1.-.-, 1.1.2.4, 1.1.5.-
   D-Lactate + Ubiquinone-8 => Pyruvate + Ubiquinol-8  (cytosol)
   Genes: TBH_RS04840

aerobic respiration I (cytochrome c)
1. dihydronicotinamide adenine dinucleotide-coenzyme Q reductase, EC 1.6.5.2, 1.6.5.3, 1.6.5.9
   NADH + H+ + Ubiquinone-8 => NAD + Ubiquinol-8  (cytosol)
   Genes: TBH_RS12520
2. fumarate reductase complex (i.e. FRD, involved in anaerobic respiration, repressed in aerobic respiration), EC 1.3.5.1, 1.3.99.1
   Succinate + Ubiquinone-8 <=> Fumarate + Ubiquinol-8  (cytosol)
   Genes: TBH_RS04435 or (TBH_RS06545 and TBH_RS04425) or (TBH_RS04440 and TBH_RS04435)

ophiobolin F biosynthesis
1. geranylgeranyl-diphosphate:isopentenyl-diphosphate transtransferase, EC 2.5.1.81
   Isopentenyldiphosphate + Geranylgeranyl diphosphate => PPi + H+ + pendp  (cytosol)
   Genes: TBH_RS05035

enterobacterial common antigen biosynthesis
1. UDP-N-acetyl-D-glucosamine:undecaprenyl-phosphate N-acetyl-D-glucosamine phosphotransferase, EC 2.7.8.33
   UDP-N-acetylglucosamine + Undecaprenylphosphate <=> UMP + Undecaprenyl diphospho N-acetyl-glucosamine  (cytosol)
   Genes: TBH_RS03740 and TBH_RS02455

Quinone Biosynthesis
1. PPTT, EC 2.5.1.-, 2.5.1.33
   Isopentenyldiphosphate + pendp => PPi + H+ + all-trans-Hexaprenyl diphosphate  (cytosol)
   Genes: TBH_RS05035

Selenocompound metabolism
1. ATP:selenide, water phosphotransferase, EC 2.7.9.3
   H2O + ATP + Selenide <=> Phosphate + AMP + 2 H+ + Selenophosphate  (cytosol)
   Genes: TBH_RS09085

Transport, extracellular
1. phosphate transport in/out via three Na+ symporter, EC 2.A.58.-.-
   Phosphate [extracellular space] + 3 Na+ [extracellular space] <=> Phosphate [cytosol] + 3 Na+ [cytosol]
   Genes: TBH_RS09585
2. calcium transport in/out via proton antiporter, EC 2.A.19.-.-
   Ca2+ [extracellular space] + H+ [cytosol] => Ca2+ [cytosol] + H+ [extracellular space]

long-chain fatty acid activation
1. acyl-coenzyme A ligase, EC 6.2.1.3
   ATP + CoA + ocdca => PPi + AMP + H+ + strcoa  (cytosol)
   Genes: TBH_RS12975 and TBH_RS11845 and TBH_RS06415 and TBH_RS09050 and TBH_RS02435
2. acyl-coenzyme A ligase, EC 6.2.1.3
   ATP + CoA + Myristic acid => PPi + AMP + H+ + Myristoyl-CoA  (cytosol)
   Genes: TBH_RS12975 and TBH_RS11845 and TBH_RS06415 and TBH_RS09050 and TBH_RS02435

Valine, leucine, and isoleucine metabolism
1. 3-Hydroxy-2-methylpropanoate:NAD+ oxidoreductase, EC 1.1.1.31
   NAD + 3-Hydroxyisobutyrate <=> NADH + H+ + 3-Oxo-2-methylpropanoate  (cytosol)
   Genes: TBH_RS09045
2. 3-isopropylmalate dehydrogenase
   NAD + 2-Isopropylmalate => NADH + CO2 + 4MOP  (cytosol)

Carbon fixation pathways in prokaryotes
1. Succinate:(acceptor) oxidoreductase, EC 1.3.99.1
   Fumarate + FADH2 => FAD + Succinate + H+  (cytosol)
   Genes: TBH_RS04425 or (TBH_RS04440 and TBH_RS04435) or TBH_RS06545

Glycerolipid metabolism
1. Glycerol:NAD+ oxidoreductase, EC 1.1.1.-, 1.1.1.1, 1.1.1.21
   NAD + Glycerol <=> NADH + H+ + D-Glyceraldehyde  (cytosol)
   Genes: TBH_RS11240
2. D-Glyceraldehyde:NAD+ oxidoreductase, EC 1.2.1.3
   H2O + NAD + D-Glyceraldehyde => NADH + 2 H+ + Glycerate  (cytosol)
   Genes: TBH_RS05535

superpathway of cytosolic glycolysis (plants), pyruvate dehydrogenase and TCA cycle
1. 2-Oxoglutarate dehydrogenase complex, EC 1.2.1.M9, 1.2.4.2, 1.8.1.4
   NAD + CoA + 2-Oxoglutarate <=> NADH + CO2 + Succinyl-CoA  (cytosol)
   Genes: TBH_RS08335 or TBH_RS08340

Channel-type facilitator
1. potassium transport out via proton antiport, EC 2.A.37.-.-
   H+ [extracellular space] + K+ [cytosol] <=> H+ [cytosol] + K+ [extracellular space]
   Genes: (TBH_RS02150 and TBH_RS09540) or TBH_RS02145

Nucleotide Metabolism
1. adenylate kinase (Inorganic triphosphate)
   AMP + Triphosphate <=> ADP + PPi  (cytosol)
   Genes: TBH_RS07320 and TBH_RS04055

Aminobenzoate degradation
1. 4-Nitrophenyl phosphate phosphohydrolase, EC 3.1.3.1, 3.1.3.2, 3.1.3.41
   H2O + 4-Nitrophenyl phosphate => Phosphate + PNP  (cytosol)
   Genes: TBH_RS07685 and TBH_RS06950 and TBH_RS10250

superpathway of histidine, purine, and pyrimidine biosynthesis
1. (S)-dihydroorotate:quinone oxidoreductase, EC 1.3.3.1, 1.3.5.2
   S-Dihydroorotate + Ubiquinone-8 => Orotate + Ubiquinol-8  (cytosol)
   Genes: TBH_RS01755 and TBH_RS13410

Transport, Outer Membrane Porin
1. Potassium uptake, EC 1.A.1.-.-
   K+ [extracellular space] <=> K+ [cytosol]
   Genes: TBH_RS08815 and TBH_RS12440 and TBH_RS07695

sedoheptulose bisphosphate bypass
1. ATP:Sedoheptulose 7-phosphate 1-phosphotransferase, EC 2.7.1.11
   ATP + Sedoheptulose7-phosphate <=> ADP + H+ + Sedoheptulose 1,7-bisphosphate  (cytosol)
   Genes: TBH_RS12445 and TBH_RS00550

pentose phosphate pathway (oxidative branch) I
1. D-glucose-6-phosphate:NADP+ 1-oxidoreductase, EC 1.1.1.363, 1.1.1.49
   NADP + D-glucose-6-phosphate <=> NADPH + H+ + 6-phospho-D-glucono-1-5-lactone  (cytosol)
   Genes: TBH_RS09015

Fatty acid activation
1. fatty-acid--CoA ligase (octadecenoate)
   ATP + CoA + octadecenoate => PPi + AMP + Octadecenoyl-CoA  (cytosol)
   Genes: TBH_RS12975 and TBH_RS11845 and TBH_RS06415 and TBH_RS09050 and TBH_RS02435

Benzoate degradation
1. 4-oxalocrotonate tautomerase, EC 5.3.2.-, 5.3.2.6
   2-Hydroxymuconate => 4-Oxalocrotonate  (cytosol)
   Genes: TBH_RS04710

Alternate Carbon Metabolism
1. Amylomaltase (maltohexaose), EC 2.4.1.25
   Maltose + Maltohexaose <=> D-Glucose + Maltoheptaose  (cytosol)
   Genes: TBH_RS11745

L-leucine degradation I
1. 4-methyl-2-oxopentanoate:NAD+ oxidoreductase (CoA-mehtylpropanoylating), EC 1.2.1.25
   NAD + CoA + 4MOP => NADH + CO2 + Isovaleryl-CoA  (cytosol)

Lipids
1. b-ketoacyl synthetase (n-C14:0)
   12 NADPH + Acetyl-CoA + 17 H+ + 6 Malonyl-CoA => 5 H2O + 12 NADP + 7 CoA + 6 CO2 + Myristic acid  (cytosol)

UTP and CTP dephosphorylation II
1. ATP diphosphohydrolase (phosphate-forming), EC 3.6.1.5
   2 Phosphate + 3 H+ + UMP => 2 H2O + UTP  (cytosol)

L-isoleucine degradation I
1. (S)-3-methyl-2-oxopentanoate:NAD+ 2-oxidoreductase (CoA-methylbutanoylating), EC 1.2.1.-, 1.2.1.25
   NAD + CoA + 3MOP => NADH + CO2 + 2-Methylbutyryl-CoA  (cytosol)

L-lysine biosynthesis I
1. L-Aspartate-4-semialdehyde hydro-lyase (adding pyruvate and cyclizing), EC 4.2.1.52
   Pyruvate + L-Aspartate4-semialdehyde => 2 H2O + H+ + Dihydrodipicolinate  (cytosol)

Fatty acid synthesis
1. Fatty acid biosynthesis (n-C18:0)
   16 NADPH + 15 H+ + Acetoacetyl-ACP + 7 Malonyl-acyl-carrierprotein- => 8 H2O + 16 NADP + 7 CO2 + 7 ACP + Octadecanoyl-ACP  (cytosol)

Threonine and Lysine Metabolism
1. diaminopimelate dehydrogenase
   NADPH + NH3 + 2 H+ + tetrahydrodipicolinate => NADP + meso-2,6-Diaminopimelate  (cytosol)